Atrazine degradation - Pectobacterium atrosepticum 21A
KEGG pathway pato00791
Organism: Pectobacterium atrosepticum 21A (Prokaryotes > Bacteria > Enterobacteria > Pectobacterium)
The steps and any description are KEGG's general ones. This genome's genes are matched to them by orthology.
Class: Metabolism > Xenobiotics biodegradation and metabolism

Reactions
* Urea => Urea-1-carboxylate. ATP + Urea + HCO3- <=> ADP + Orthophosphate + Urea-1-carboxylate (R00774, EC 6.3.4.6). Catalysed by urea/guanidine carboxylase: GZ59_26840, GZ59_24220.
* Urea-1-carboxylate => CO2. Urea-1-carboxylate + H2O <=> 2 CO2 + 2 Ammonia (R00005, EC 3.5.1.54). Catalysed by allophanate hydrolase: GZ59_24230.
* ATP + Guanidine + HCO3- <=> ADP + Orthophosphate + Carboxyguanidine (R13626, EC 6.3.4.26). Catalysed by urea/guanidine carboxylase: GZ59_26840, GZ59_24220.
